EMBL GEMs Kallipyga massiliensis ph2: Alanine and Aspartate Metabolism
Organism: Kallipyga massiliensis ph2
5 reactions and 4 genes.
The model file names no subsystems; reactions are grouped by the subsystem or pathway that their identifiers have in BiGG, VMH, KEGG or MetaCyc, so a group may be only a fragment of its pathway.

reaction | equation | compartment | EC | gene rule | PMID
Alanine racemase | L-Alanine <-> D-Alanine | cytosol | 5.1.1.1 | WP_034579910.1 | -
L-asparaginase | L-Asparagine + H2O -> L-Aspartate + Ammonium | periplasm | 3.5.1.38 | - | -
L-asparaginase | L-Asparagine + H2O -> L-Aspartate + Ammonium | cytosol | 3.5.1.38 | WP_019133834.1 | -
Asparagine synthetase | L-Aspartate + ATP + Ammonium -> AMP + L-Asparagine + H+ + Diphosphate | cytosol | 6.3.1.1 | WP_019133274.1 | -
L-aspartase | L-Aspartate -> Fumarate + Ammonium | cytosol | 4.3.1.1 | WP_034579425.1 | -

Genes: WP_034579910.1, WP_019133834.1, WP_019133274.1, WP_034579425.1